Butanoate metabolism in an organism or community that the file does not name
Subsystem of ST32113_grampos_2022gapclosed (jeremymchacon/comets_protocols), a genome-scale metabolic model of an organism or community that the file does not name. It holds 3 reactions and 5 genes.
The model file names no subsystems; reactions are grouped by the subsystem or pathway that their identifiers have in BiGG, VMH, KEGG or MetaCyc, so a group may be only a fragment of its pathway.

- NAD+ + R Acetoin -> H+ + NADH + Diacetyl in the cytosol. Acetoin dehydrogenase (EC 1.1.1.303), encoded by ST2845490639.
- NADP+ + R Acetoin -> H+ + NADPH + Diacetyl in the cytosol. Acetoin dehydrogenase, encoded by ST2845490639.
- CO2 + H2O <-> H+ + Bicarbonate in the cytosol. HCO3 equilibration reaction (EC 4.2.1.1), encoded by G_ST2845491883 or ST2845493118 or ST2845494588 or ST2845496606 (can also be spontaneous).

Genes: ST2845490639, G_ST2845491883, ST2845493118, ST2845494588, ST2845496606